# Secondary Metabolites: Shikimate Pathway (SMP0463778)

Organism: Bacteroides plebeius
Category: Metabolite Pathway / Metabolic
Propagated by homology from SMP0001001

## Summary
The biosynthesis of shikimate starts with D-Erythrose-4-phosphate getting transformed into 3-deoxy-D-arabino-heptulosonate-7-phosphate through a phospho-2-dehydro-3-deoxyheptonate aldolase. This is followed by a 3-dehydroquinate synthase converting the 3-deoxy-D-arabino-heptulosonate-7-phosphate into a 3-dehydroquinate which in turn is conveted to 3-dehydroshikimate through a 3-dehydroquinate dehydratase. A this point 3-dehydroshikimate can be turned into Shikimic acid through 2 different reactions involving an NADPH driven Quinate/shikimate dehydrogenase or a NADPH driven shikimate dehydrogenase 2. Shikimate can also be transported through a shikimate:H+ symporter.